Plant polysaccharide degradation in Streptococcus mutans TCI 169
Subsystem of AGORA2 Streptococcus mutans TCI 169, a genome-scale metabolic model of Streptococcus mutans TCI 169, version 2.01. It holds 11 reactions and 6 genes.

- Apigenin 7-O-beta-D-glucoside + UDP-apiose <-> Apigenin 7-O-[beta-D-apiosyl-(1->2)-beta-D-glucoside] + H+ + UDP in the cytosol. UDP-apiose:apigenin 7-O-beta-D-glucoside 2-O-beta-D-apiofuranosyltransferase, encoded by K91_RS0101310.
- Digalacturonate + H2O <-> 2 D-Galacturonate in the cytosol. Digalacturonate hydrolase, encoded by WP_002290342.1 or K91_RS0103980.
- 29 H2O + Chicory inulin -> 29 D-Fructose + D-glucose in the cytosol. Inulin degradation by beta-2->1-fructanase, no gene assigned.
- 2 H2O + Kestose (2 fru, 1 glc inulin-type fructo-oligosaccharide) -> 2 D-Fructose + D-glucose in the extracellular space. Beta-2-1 fructan degradation, extracellular (EC 3.2.1.65), no gene assigned.
- 4 H2O + Kestopentaose (4 fru, 1 glc inulin-type fructo-oligosaccharide) -> 4 D-Fructose + D-glucose in the extracellular space. Beta-2-1 fructan degradation, extracellular (EC 3.2.1.65), no gene assigned.
- 3 H2O + Kestotetraose (3 fru, 1 glc inulin-type fructo-oligosaccharide) -> 3 D-Fructose + D-glucose in the extracellular space. Beta-2-1 fructan degradation, extracellular (EC 3.2.1.65), no gene assigned.
- H2O + Stachyose <-> D-Galactose + Raffinose in the cytosol. a-galactosidase (stachyose) (EC 3.2.1.22), encoded by K91_RS0103950 or WP_002290347.1. MetaNetX MNXR35877.
- H2O + Raffinose -> D-Galactose + Sucrose in the cytosol. Raffinose galactohydrolase (EC 3.2.1.22), encoded by K91_RS0103950 or WP_002290347.1. MetaNetX MNXR32322.
- H2O + Sucrose -> D-Fructose + D-glucose in the cytosol. sucrose hydrolyzing enzyme (EC 3.2.1.26), no gene assigned. MetaNetX MNXR93687.
- H2O + Raffinose -> D-Fructose + Melibiose in the cytosol. raffinose hydrolyzing enzyme (EC 3.2.1.26), encoded by K91_RS0100385. MetaNetX MNXR84097.
- H2O + Melibiose -> D-Galactose + D-glucose in the cytosol. a-galactosidase (melibiose) (EC 3.2.1.22), encoded by WP_002290347.1 or K91_RS0103950. MetaNetX MNXR93706.

Genes: K91_RS0101310, WP_002290342.1, K91_RS0103980, WP_002290347.1, K91_RS0103950, K91_RS0100385